AGORA 1.03 Bacteroides thetaiotaomicron VPI-5482: Pyrimidine synthesis
Organism: Bacteroides thetaiotaomicron VPI-5482
15 reactions and 19 genes.

- 2 ATP + L-glutamine + H2O + Bicarbonate => 2 ADP + Carbamoyl phosphate + L-glutamate(1-) + 2 H+ + phosphate in the cytosol. Carbamoyl-Phosphate Synthase (Glutamine-Hydrolysing) (EC 6.3.5.5), encoded by 6666666.58896.peg.4120 or (6666666.58896.peg.584 and 6666666.58896.peg.585).
- L-aspartate(1-) + Carbamoyl phosphate => N-Carbamoyl-L-aspartate + H+ + phosphate in the cytosol. aspartate carbamoyltransferase (EC 2.1.3.2), encoded by 226186.12.peg.757.
- (S)-dihydroorotate + H2O <=> N-Carbamoyl-L-aspartate + H+ in the cytosol. Dihydroorotase (EC 3.5.2.3), encoded by 6666666.58896.peg.266.
- ATP + L-glutamine + H2O + UTP => ADP + CTP + L-glutamate(1-) + 2 H+ + phosphate in the cytosol. CTP Synthase (Glutamine) (EC 6.3.4.2), encoded by 6666666.58896.peg.619.
- (S)-dihydroorotate + Ubiquinone-8 => Orotate + Ubiquinol-8 in the cytosol. dihydoorotic acid dehydrogenase (quinone8), encoded by 6666666.58896.peg.1063 or (6666666.58896.peg.936 and 6666666.58896.peg.937).
- Orotate + 5-Phospho-alpha-D-ribose 1-diphosphate => Orotidine 5-phosphate + Diphosphate in the cytosol. Orotidine-5-phosphate pyrophosphate phosphoribosyltransferase, encoded by 226186.12.peg.3792.
- H+ + Orotidine 5-phosphate => CO2 + UMP in the cytosol. Orotidine-5-Phosphate Decarboxylase (EC 4.1.1.23), encoded by 6666666.58896.peg.4489.
- (S)-dihydroorotate + Menaquinone 8 => Menaquinol 8 + Orotate in the cytosol. dihydroorotic acid (menaquinone-8), encoded by 6666666.58896.peg.936 and 6666666.58896.peg.937.
- (S)-dihydroorotate + Fumarate => Orotate + Succinate in the cytosol. Fumarate dependent DHORD (EC 1.3.98.1), encoded by 226186.12.peg.1025.
- (S)-dihydroorotate + O2 => Hydrogen peroxide + Orotate in the cytosol. (S)-Dihydroorotateoxygen oxidoreductase (EC 1.3.99.11), encoded by 6666666.58896.peg.1063 or (6666666.58896.peg.936 and 6666666.58896.peg.937).
- ATP + Uridine => ADP + H+ + UMP in the cytosol. Uridine Kinase (ATP:Uridine) (EC 2.7.1.213, 2.7.1.48), encoded by 6666666.58896.peg.2704 or 6666666.58896.peg.200.
- GTP + Uridine => GDP + H+ + UMP in the cytosol. uridine kinase (GTP:Uridine) (EC 2.7.1.48), encoded by 6666666.58896.peg.2704 or 6666666.58896.peg.200.
- ITP(3-) + Uridine => H+ + IDP(3-) + UMP in the cytosol. Urik3 (EC 2.7.1.48), encoded by 6666666.58896.peg.2704 or 6666666.58896.peg.200.
- dTTP + Uridine => dTDP + H+ + UMP in the cytosol. uridine kinase (dTTP:Uridine), no gene assigned.
- alpha-D-Ribose 5-phosphate + uracil <=> H2O + Pseudouridine 5-phosphate in the cytosol. yUMP synthetase, encoded by (6666666.58896.peg.4522 and 6666666.58896.peg.3435) or (6666666.58896.peg.4799 and 6666666.58896.peg.3959 and 6666666.58896.peg.4125).